One subsystem of Lactobacillus parabuchneri strain FAM21835 (Tjmoutinho/Lactobacillus), a genome-scale metabolic model of Lentilactobacillus parabuchneri: 3 reactions and 3 genes.
The model file names no subsystems; reactions are grouped by the subsystem or pathway that their identifiers have in BiGG, VMH, KEGG or MetaCyc, so a group may be only a fragment of its pathway.

- NAD + 3-Hydroxy-OPC8-CoA <-> NADH + H+ + 3-Oxo-OPC8-CoA in the cytosol. rxn07680 (EC 1.1.1.211, 1.1.1.35), encoded by 152331_._24_._peg_._1304 or 152331_._24_._peg_._1794 or 152331_._24_._peg_._872.
- NAD + 3-Hydroxy-OPC4-CoA <-> NADH + H+ + 3-Oxo-OPC4-CoA in the cytosol. rxn07688 (EC 1.1.1.211, 1.1.1.35), encoded by 152331_._24_._peg_._1304 or 152331_._24_._peg_._1794 or 152331_._24_._peg_._872.
- NAD + 3-Hydroxy-OPC6-CoA <-> NADH + H+ + 3-Oxo-OPC6-CoA in the cytosol. rxn07684 (EC 1.1.1.211, 1.1.1.35), encoded by 152331_._24_._peg_._1304 or 152331_._24_._peg_._1794 or 152331_._24_._peg_._872.

Genes: 152331_._24_._peg_._1304, 152331_._24_._peg_._1794, 152331_._24_._peg_._872

Subsystem: alpha-Linolenic acid metabolism